1948480.0 (lanl/friendlyNets): molybdenum cofactor biosynthesis
Organism: Dehalococcoidia bacterium UBA2158
6 reactions and 5 genes.
The model file names no subsystems; reactions are grouped by the subsystem or pathway that their identifiers have in BiGG, VMH, KEGG or MetaCyc, so a group may be only a fragment of its pathway.

1. rxn45425_c0, EC 4.1.99.22
   A(H2) + S-Adenosyl-L-methionine + GTP ⇌ 5'-Deoxyadenosine + an oxidized electron carrier + (8S)-3',8-cyclo-7,8-dihydroguanosine 5'-triphosphate + L-Methionine + H+  (cytosol)
   Genes: MCZ7576981.1

2. rxn45996_c0, EC 4.6.1.17
   H2O + (8S)-3',8-cyclo-7,8-dihydroguanosine 5'-triphosphate ⇌ PPi + 8-amino-2,12,12-trihydroxy-4,4a,5a,6,9,10,11,11a,12,12a-decahydro-[1,3,2]dioxaphosphinino[4',5':5,6]pyrano[3,2-g]pteridine 2-oxide  (cytosol)
   Genes: MCZ7577994.1

3. rxn41896_c0, EC 2.8.1.12
   8-amino-2,12,12-trihydroxy-4,4a,5a,6,9,10,11,11a,12,12a-decahydro-[1,3,2]dioxaphosphinino[4',5':5,6]pyrano[3,2-g]pteridine 2-oxide + 2 Thiocarboxylated-MPT-synthases + H2O ⇌ Molybdopterin + 2 C-terminal Gly-Gly residue + 4 H+  (cytosol)
   Genes: MCZ7576791.1

4. thiocarboxylated molybdopterin synthase:cyclic pyranopterin monophosphate sulfurtransferase (rxn24830_c0), EC 2.8.1.12
   2 MPT-Synthases + Molybdopterin → H2O + 8-amino-2,12,12-trihydroxy-4,4a,5a,6,9,10,11,11a,12,12a-decahydro-[1,3,2]dioxaphosphinino[4',5':5,6]pyrano[3,2-g]pteridine 2-oxide + 2 Thiocarboxylated-MPT-synthases  (cytosol)
   Genes: MCZ7576791.1

5. ATP:molybdopterin adenylyltransferase (rxn16574_c0), EC 2.7.7.75
   ATP + Molybdopterin ⇌ PPi + 5'-O-{[({[(5aR,8R,9aR)-2-amino-4-oxo-6-sulfanyl-7-sulfido-3,5,5a,8,9a,10-hexahydro-4H-pyrano[3,2-g]pteridin-8-yl]methoxy}phosphinato)oxy]phosphinato}adenosine  (cytosol)
   Genes: MCZ7578678.1

6. adenylyl-molybdopterin:molybdate molybdate transferase (AMP-forming) (rxn16583_c0), EC 2.10.1.1
   Molybdate + 5'-O-{[({[(5aR,8R,9aR)-2-amino-4-oxo-6-sulfanyl-7-sulfido-3,5,5a,8,9a,10-hexahydro-4H-pyrano[3,2-g]pteridin-8-yl]methoxy}phosphinato)oxy]phosphinato}adenosine + H+ → Mo-molybdopterin + H2O + AMP  (cytosol)
   Genes: MCZ7578695.1